CG (cumbof/muODE): limonene degradation IV (anaerobic)
Organism: an organism or community that the file does not name
24 reactions and 4 genes.

reaction | equation | compartment | EC | gene rule | PMID
rxn00196_c0: 2,5-dioxopentanoate:NADP+ 5-oxidoreductase | H2O + NADP + 2,5-Dioxopentanoate <-> 2 H+ + NADPH + 2-Oxoglutarate | cytosol | 1.2.1.3 | CP102272_1_22 or CP102272_1_2218 or CP102272_1_873 | -
rxn00506_c0: Acetaldehyde:NAD+ oxidoreductase | H2O + NAD + Acetaldehyde -> 2 H+ + NADH + Acetate | cytosol | 1.2.1.3 | CP102272_1_22 or CP102272_1_2218 or CP102272_1_873 | -
rxn00653_c0: 3-aminopropanal:NAD+ oxidoreductase | 2 H+ + NADH + beta-Alanine <-> H2O + NAD + 3-Aminopropanal | cytosol | 1.2.1.3 | CP102272_1_22 or CP102272_1_2218 or CP102272_1_873 | -
rxn01286_c0: D-Glyceraldehyde:NAD+ oxidoreductase | H2O + NAD + D-Glyceraldehyde -> 2 H+ + NADH + Glycerate | cytosol | 1.2.1.3 | CP102272_1_22 or CP102272_1_2218 or CP102272_1_873 | -
rxn01459_c0: 4-Aminobutyraldehyde:NAD+ oxidoreductase | H2O + NADP + 4-Aminobutanal -> 2 H+ + NADPH + GABA | cytosol | 1.2.1.3 | CP102272_1_22 or CP102272_1_2218 or CP102272_1_873 | -
rxn01851_c0: 4-aminobutanal:NAD+ 1-oxidoreductase | H2O + NAD + 4-Aminobutanal -> 2 H+ + NADH + GABA | cytosol | 1.2.1.3 | CP102272_1_22 or CP102272_1_2218 or CP102272_1_873 | -
rxn01937_c0: Indole-3-acetaldehyde:NAD+ oxidoreductase | H2O + NAD + Indoleacetaldehyde <-> 2 H+ + NADH + Indoleacetate | cytosol | 1.2.1.3 | CP102272_1_22 or CP102272_1_2218 or CP102272_1_873 | -
rxn02106_c0: 2-Propyn-1-al:NAD+ oxidoreductase | H2O + NAD + 2-Propyn-1-al <-> 2 H+ + NADH + Propynoate | cytosol | 1.2.1.3 | CP102272_1_22 or CP102272_1_2218 or CP102272_1_873 | -
rxn02122_c0: D-Glucuronolactone:NAD+ oxidoreductase | 2 H2O + NAD + Glucurone -> 3 H+ + NADH + D-Glucarate | cytosol | 1.2.1.3 | CP102272_1_22 or CP102272_1_2218 or CP102272_1_873 | -
rxn02350_c0: 4-Trimethylammoniobutanal:NAD+ 1-oxidoreductase | H2O + NAD + 4-Trimethylammoniobutanal <-> 2 H+ + NADH + gamma-butyrobetaine | cytosol | 1.2.1.3 | CP102272_1_22 or CP102272_1_2218 or CP102272_1_873 | -
rxn02364_c0: 3,4-Dihydroxyphenylacetaldehyde:NAD+ oxidoreductase | H2O + NAD + Protocatechuatealdehyde <-> 2 H+ + NADH + Homoprotocatechuate | cytosol | 1.2.1.3 | CP102272_1_22 or CP102272_1_2218 or CP102272_1_873 | -
rxn02729_c0: (S)-Methylmalonate semialdehyde:NAD+ oxidoreductase | H2O + NAD + 3-Oxo-2-methylpropanoate <-> 2 H+ + NADH + Methylmalonate | cytosol | 1.2.1.3 | CP102272_1_22 or CP102272_1_2218 or CP102272_1_873 | -
rxn02772_c0: Perillyl-alcohol:NAD+ oxidoreductase | NAD + Perillyl alcohol <-> H+ + NADH + Perillaldehyde | cytosol | 1.1.1.144 | CP102272_1_874 | -
rxn04234_c0: Aldehyde:NAD+ oxidoreductase | H2O + NAD + Perillaldehyde <-> 2 H+ + NADH + Perillic acid | cytosol | 1.2.1.3 | CP102272_1_22 or CP102272_1_2218 or CP102272_1_873 | -
rxn02853_c0: Imidazole acetaldehyde:NAD+ oxidoreductase | H2O + NAD + Imidazole acetaldehyde <-> 2 H+ + NADH + 4-Imidazoleacetate | cytosol | 1.2.1.3 | CP102272_1_22 or CP102272_1_2218 or CP102272_1_873 | -
rxn03106_c0: 3alpha,7alpha-Dihydroxy-5beta-cholestan-26-al:NAD+ oxidoreductase | H2O + NAD + 3alpha,7alpha-Dihydroxy-5beta-cholestan-26-al <-> 2 H+ + NADH + 3alpha,7alpha-Dihydroxy-5beta-cholestanate | cytosol | 1.2.1.3 | CP102272_1_22 or CP102272_1_2218 or CP102272_1_873 | -
rxn03335_c0: 3,4-Dihydroxymandelaldehyde:NAD+ oxidoreductase | H2O + NAD + 3,4-Dihydroxymandelaldehyde <-> 2 H+ + NADH + Dihydroxymandelic acid | cytosol | 1.2.1.3 | CP102272_1_22 or CP102272_1_2218 or CP102272_1_873 | -
rxn03343_c0: 3-Methoxy-4-hydroxyphenylglycolaldehyde:NAD+ oxidoreductase | H2O + NAD + 3-Methoxy-4-hydroxyphenylglycolaldehyde <-> 2 H+ + NADH + Vanillylmandelic acid | cytosol | 1.2.1.3 | CP102272_1_22 or CP102272_1_2218 or CP102272_1_873 | -
rxn03354_c0: 5-Hydroxyindoleacetaldehyde:NAD+ oxidoreductase | H2O + NAD + 5-Hydroxyindoleacetaldehyde <-> 2 H+ + NADH + 5-Hydroxyindoleacetate | cytosol | 1.2.1.3 | CP102272_1_22 or CP102272_1_2218 or CP102272_1_873 | -
rxn03423_c0: N4-Acetylaminobutanal:NAD+ oxidoreductase | H2O + NAD + N4-Acetylaminobutanal <-> 2 H+ + NADH + 4-Acetamidobutanoate | cytosol | 1.2.1.3 | CP102272_1_22 or CP102272_1_2218 or CP102272_1_873 | -
rxn03598_c0: Chloroacetaldehyde:NAD+ oxidoreductase | H2O + NAD + 2-Chloroethanal <-> 2 H+ + NADH + Chloroacetic acid | cytosol | 1.2.1.3 | CP102272_1_22 or CP102272_1_2218 or CP102272_1_873 | -
rxn09975_c0: 1-octanal dehydrogenase (NAD+) | H2O + NAD + octanal <-> 2 H+ + NADH + octanoate | cytosol | 1.2.1.3 | CP102272_1_22 or CP102272_1_2218 or CP102272_1_873 | -
rxn19124_c0: fatty aldehyde dehydrogenase | H2O + NAD + 1-Octanal <-> 2 H+ + NADH + octanoate | cytosol | 1.2.1.3 | CP102272_1_22 or CP102272_1_2218 or CP102272_1_873 | -
rxn33160_c0: 3-Butyn-1-al:NAD+ oxidoreductase | H2O + NAD + 3-Butyn-1-al <-> 2 H+ + NADH + 3-Butynoate | cytosol | 1.2.1.3 | CP102272_1_22 or CP102272_1_2218 or CP102272_1_873 | -